One subsystem of 1316408.3 (emmamglass/PATHGENN), a genome-scale metabolic model of Streptococcus sp. HSISM1: 11 reactions and 7 genes.
The model file names no subsystems; reactions are grouped by the subsystem or pathway that their identifiers have in BiGG, VMH, KEGG or MetaCyc, so a group may be only a fragment of its pathway.
Identifiers like scar:DWB96_02690 are KEGG genes, often of other species, which seem to stand in for this genome's matching genes.

- 2-Methyl-6-phytylquinol + S-Adenosyl-L-methionine -> 2,3-Dimethyl-5-phytylquinol + S-Adenosyl-homocysteine + H+ in the cytosol. R07501 (EC 2.1.1.-, 2.1.1.295), encoded by scar:DWB96_02690.
- 2-Octaprenyl-3-methyl-5-hydroxy-6-methoxy-1,4-benzoquinone + S-Adenosyl-L-methionine <-> Ubiquinone-8 + S-Adenosyl-homocysteine + 3 H+ in the cytosol. R05614 (EC 2.1.1.64), encoded by roh:FIU89_00760.
- 2-Octaprenyl-6-hydroxyphenol + S-Adenosyl-L-methionine <-> 2-Octaprenyl-6-methoxyphenol + S-Adenosyl-homocysteine + H+ in the cytosol. S-Adenosyl-L-Methionine:3-(All-Trans-Octaprenyl)Benzene-1,2-Diol 2-O-Methyltransferase (EC 2.1.1.222), encoded by roh:FIU89_00760.
- 3-Polyprenylcatechol + S-Adenosyl-L-methionine <-> 2-Polyprenyl-6-methoxyphenol + S-Adenosyl-homocysteine + H+ in the cytosol. S-Adenosyl-L-Methionine:3-Polyprenylcatechol 1-O-Methyltransferase; (EC 2.1.1.-, 2.1.1.222), encoded by roh:FIU89_00760.
- 2-Polyprenyl-3-methyl-5-hydroxy-6-methoxy-1,4-benzoquinone + S-Adenosyl-L-methionine <-> Q + S-Adenosyl-homocysteine in the cytosol. R08781 (EC 2.1.1.114, 2.1.1.64), encoded by roh:FIU89_00760.
- L-Tyrosine + 2-Oxoglutarate <-> p-hydroxyphenylpyruvate + L-Glutamate in the cytosol. Tyrosine Transaminase (EC 2.6.1.1, 2.6.1.5, 2.6.1.57), encoded by mdv:C5Q96_00430.
- mql7 + NADH + H+ <-> Menaquinol + NAD in the cytosol. Nadh:Menaquinone Oxidoreductase (EC 1.6.5.2), encoded by strs:SSAL8618_05705 or stra:ATM98_02910.
- 2-Succinyl-5-enolpyruvyl-6-hydroxy-3-cyclohexene-1-carboxylate -> SHCHC + Pyruvate in the cytosol. 5-Enolpyruvoyl-6-Hydroxy-2-Succinylcyclohex-3-Ene-1-Carboxylate Pyruvate-Lyase [(1R,6R)-6-Hydroxy-2-Succinylcyclohexa-2,4-Diene-1-Carboxylate-Forming] (EC 4.2.99.20), encoded by hhc:M911_03115.
- Pyruvate + 4-Hydroxybenzoate -> Chorismate in the cytosol. chorismate pyruvate-lyase (4-hydroxybenzoate-forming) (EC 4.1.3.40), no gene assigned.
- delta-Tocopherol + S-Adenosyl-L-methionine -> beta-Tocopherol + S-Adenosyl-homocysteine + H+ in the cytosol. RXN-2562 (EC 2.1.1.95), encoded by enn:FRE64_10070.
- gamma-Tocopherol + S-Adenosyl-L-methionine -> Vitamin E + S-Adenosyl-homocysteine + H+ in the cytosol. S-adenosyl-L-methionine:gamma-tocopherol 5-O-methyltransferase (EC 2.1.1.95), encoded by enn:FRE64_10070.

Genes: scar:DWB96_02690, mdv:C5Q96_00430, strs:SSAL8618_05705, stra:ATM98_02910, hhc:M911_03115, enn:FRE64_10070, roh:FIU89_00760

Subsystem: Ubiquinone and other terpenoid-quinone biosynthesis